A KEGG organism pathway
Organism: Bacillus sp. Pc3 (Prokaryotes > Bacteria > Bacilli > Bacillus)
Derived from the reference map by orthology, which does not show that the pathway is active here.
Only part of this genome's gene assignments is listed here.

## Reaction sequence 1
(1) Pyruvate + Thiamin diphosphate => 2-(alpha-Hydroxyethyl)thiamine diphosphate. Pyruvate + Thiamin diphosphate <=> 2-(alpha-Hydroxyethyl)thiamine diphosphate + CO2 (R00014, EC 1.2.4.1). Catalysed by pyruvate dehydrogenase E1 component subunit alpha: SB24_02480; pyruvate dehydrogenase E1 component subunit beta: SB24_02475.
(2) 2-(alpha-Hydroxyethyl)thiamine diphosphate + Enzyme N6-(lipoyl)lysine <=> [Dihydrolipoyllysine-residue acetyltransferase] S-acetyldihydrolipoyllysine + Thiamin diphosphate (R03270, EC 1.2.4.1). Catalysed by pyruvate dehydrogenase E1 component subunit alpha: SB24_02480; pyruvate dehydrogenase E1 component subunit beta: SB24_02475.
(3) [Dihydrolipoyllysine-residue acetyltransferase] S-acetyldihydrolipoyllysine => Acetyl-CoA + Enzyme N6-(dihydrolipoyl)lysine. Acetyl-CoA + Enzyme N6-(dihydrolipoyl)lysine <=> CoA + [Dihydrolipoyllysine-residue acetyltransferase] S-acetyldihydrolipoyllysine (R02569, EC 2.3.1.12). Catalysed by pyruvate dehydrogenase E2 component (dihydrolipoyllysine-residue acetyltransferase): SB24_02470, SB24_05755.
Alternative to steps 1-3: Pyruvate => Acetyl-CoA. Pyruvate + CoA + NAD+ <=> Acetyl-CoA + CO2 + NADH + H+ (R00209, EC 1.2.1.104). Catalysed by pyruvate dehydrogenase E1 component subunit alpha: SB24_02480; pyruvate dehydrogenase E1 component subunit beta: SB24_02475; dihydrolipoyl dehydrogenase: SB24_02465, acoL (SB24_05750), SB24_17555; pyruvate dehydrogenase E2 component (dihydrolipoyllysine-residue acetyltransferase): SB24_02470, SB24_05755.
(4) Enzyme N6-(dihydrolipoyl)lysine <=> Enzyme N6-(lipoyl)lysine. Enzyme N6-(dihydrolipoyl)lysine + NAD+ <=> Enzyme N6-(lipoyl)lysine + NADH + H+ (R07618, EC 1.8.1.4). Catalysed by dihydrolipoyl dehydrogenase: SB24_02465, acoL, SB24_17555.

## Reaction sequence 2
(1) Glycine + Lipoylprotein <=> [Protein]-S8-aminomethyldihydrolipoyllysine + CO2 (R03425, EC 1.4.4.2). Catalysed by glycine cleavage system P protein (glycine dehydrogenase) subunit 1: SB24_17280; glycine cleavage system P protein (glycine dehydrogenase) subunit 2: SB24_17285.
(2) [Protein]-S8-aminomethyldihydrolipoyllysine + Tetrahydrofolate <=> Dihydrolipoylprotein + 5,10-Methylenetetrahydrofolate + Ammonia (R04125, EC 2.1.2.10). Catalysed by glycine cleavage system T protein (aminomethyltransferase): SB24_17275.
(3) Dihydrolipoylprotein <=> Lipoylprotein. Dihydrolipoylprotein + NAD+ <=> Lipoylprotein + NADH + H+ (R03815, EC 1.8.1.4). Catalysed by dihydrolipoyl dehydrogenase: SB24_02465, acoL, SB24_17555.
(4) From the substrate of step 2: Glycine + Tetrahydrofolate => Ammonia + 5,10-Methylenetetrahydrofolate. Glycine + Tetrahydrofolate + NAD+ <=> 5,10-Methylenetetrahydrofolate + Ammonia + CO2 + NADH + H+ (R01221, EC 1.4.1.27). Catalysed by glycine cleavage system P protein (glycine dehydrogenase) subunit 1: SB24_17280; glycine cleavage system P protein (glycine dehydrogenase) subunit 2: SB24_17285; dihydrolipoyl dehydrogenase: SB24_02465, acoL, SB24_17555; glycine cleavage system T protein (aminomethyltransferase): SB24_17275; glycine cleavage system H protein: SB24_13795.

## Reaction sequence 3
(1) Octanoyl-[acp] => [Glycine cleavage system H]-N6-octanoyl-L-lysine. Octanoyl-[acp] + Glycine cleavage system H <=> [Glycine cleavage system H]-N6-octanoyl-L-lysine + Acyl-carrier protein (R12428, EC 2.3.1.181). Catalysed by lipoyl(octanoyl) transferase: SB24_17295.
(2) [Glycine cleavage system H]-N6-octanoyl-L-lysine => Dihydrolipoylprotein. [Glycine cleavage system H]-N6-octanoyl-L-lysine + [Fe-S] cluster scaffold protein carrying a [4Fe-4S]2+ cluster + 2 S-Adenosyl-L-methionine + 2 Reduced [2Fe-2S] ferredoxin + 8 H+ <=> Dihydrolipoylprotein + [Fe-S] cluster scaffold protein + 2 Hydrogen sulfide + 4 Fe2+ + 2 L-Methionine + 2 5'-Deoxyadenosine + 2 Oxidized [2Fe-2S] ferredoxin (R12424, EC 2.8.1.8). Catalysed by lipoyl synthase: SB24_14010.
(3) Dihydrolipoylprotein => Enzyme N6-(dihydrolipoyl)lysine. Dihydrolipoylprotein + Lipoyl-carrier protein E2 <=> Glycine cleavage system H + Enzyme N6-(dihydrolipoyl)lysine (R12432, EC 2.3.1.204). Catalysed by lipoyl-[GcvH]:protein N-lipoyltransferase: SB24_11285.

## Further reactions
[Lipoyl-carrier protein E2]-N6-octanoyl-L-lysine => Enzyme N6-(dihydrolipoyl)lysine. [Lipoyl-carrier protein E2]-N6-octanoyl-L-lysine + [Fe-S] cluster scaffold protein carrying a [4Fe-4S]2+ cluster + 2 S-Adenosyl-L-methionine + 2 Reduced [2Fe-2S] ferredoxin + 8 H+ <=> Enzyme N6-(dihydrolipoyl)lysine + [Fe-S] cluster scaffold protein + 2 Hydrogen sulfide + 4 Fe2+ + 2 L-Methionine + 2 5'-Deoxyadenosine + 2 Oxidized [2Fe-2S] ferredoxin (R12423, EC 2.8.1.8). Catalysed by lipoyl synthase: SB24_14010.
Links Enzyme N6-(dihydrolipoyl)lysine + 2-Methylpropanoyl-CoA and [Dihydrolipoyllysine-residue (2-methylpropanoyl)transferase] S-(2-methylpropanoyl)dihydrolipoyllysine. 2-Methylpropanoyl-CoA + Enzyme N6-(dihydrolipoyl)lysine <=> CoA + [Dihydrolipoyllysine-residue (2-methylpropanoyl)transferase] S-(2-methylpropanoyl)dihydrolipoyllysine (R02662, EC 2.3.1.168). Catalysed by 2-oxoisovalerate dehydrogenase E2 component (dihydrolipoyl transacylase): SB24_17570.
Links Enzyme N6-(dihydrolipoyl)lysine + (S)-2-Methylbutanoyl-CoA and [Dihydrolipoyllysine-residue (2-methylpropanoyl)transferase] S-(2-methylbutanoyl)dihydrolipoyllysine. (S)-2-Methylbutanoyl-CoA + Enzyme N6-(dihydrolipoyl)lysine <=> CoA + [Dihydrolipoyllysine-residue (2-methylpropanoyl)transferase] S-(2-methylbutanoyl)dihydrolipoyllysine (R03174, EC 2.3.1.168). Catalysed by 2-oxoisovalerate dehydrogenase E2 component (dihydrolipoyl transacylase): SB24_17570.
Links Enzyme N6-(dihydrolipoyl)lysine + 3-Methylbutanoyl-CoA and [Dihydrolipoyllysine-residue (2-methylpropanoyl)transferase] S-(3-methylbutanoyl)dihydrolipoyllysine. 3-Methylbutanoyl-CoA + Enzyme N6-(dihydrolipoyl)lysine <=> CoA + [Dihydrolipoyllysine-residue (2-methylpropanoyl)transferase] S-(3-methylbutanoyl)dihydrolipoyllysine (R04097, EC 2.3.1.168). Catalysed by 2-oxoisovalerate dehydrogenase E2 component (dihydrolipoyl transacylase): SB24_17570.
2-Oxoglutarate + Thiamin diphosphate => 3-Carboxy-1-hydroxypropyl-ThPP. 2-Oxoglutarate + Thiamin diphosphate <=> 3-Carboxy-1-hydroxypropyl-ThPP + CO2 (R00621, EC 1.2.4.2). Catalysed by 2-oxoglutarate dehydrogenase E1 component: SB24_19130.
3-Carboxy-1-hydroxypropyl-ThPP + Enzyme N6-(lipoyl)lysine <=> [Dihydrolipoyllysine-residue succinyltransferase] S-succinyldihydrolipoyllysine + Thiamin diphosphate (R03316, EC 1.2.4.2). Catalysed by 2-oxoglutarate dehydrogenase E1 component: SB24_19130.
Links Thiamin diphosphate + 3-Methyl-2-oxobutanoic acid and 2-Methyl-1-hydroxypropyl-ThPP. 3-Methyl-2-oxobutanoic acid + Thiamin diphosphate <=> 2-Methyl-1-hydroxypropyl-ThPP + CO2 (R07599, EC 1.2.4.4). Catalysed by 2-oxoisovalerate dehydrogenase E1 component subunit alpha: SB24_17560; 2-oxoisovalerate dehydrogenase E1 component subunit beta: SB24_17565.
Links 2-Methyl-1-hydroxypropyl-ThPP + Enzyme N6-(lipoyl)lysine and Thiamin diphosphate + [Dihydrolipoyllysine-residue (2-methylpropanoyl)transferase] S-(2-methylpropanoyl)dihydrolipoyllysine. 2-Methyl-1-hydroxypropyl-ThPP + Enzyme N6-(lipoyl)lysine <=> [Dihydrolipoyllysine-residue (2-methylpropanoyl)transferase] S-(2-methylpropanoyl)dihydrolipoyllysine + Thiamin diphosphate (R07600, EC 1.2.4.4). Catalysed by 2-oxoisovalerate dehydrogenase E1 component subunit alpha: SB24_17560; 2-oxoisovalerate dehydrogenase E1 component subunit beta: SB24_17565.
Links Thiamin diphosphate + 4-Methyl-2-oxopentanoate and 3-Methyl-1-hydroxybutyl-ThPP. 4-Methyl-2-oxopentanoate + Thiamin diphosphate <=> 3-Methyl-1-hydroxybutyl-ThPP + CO2 (R07601, EC 1.2.4.4). Catalysed by 2-oxoisovalerate dehydrogenase E1 component subunit alpha: SB24_17560; 2-oxoisovalerate dehydrogenase E1 component subunit beta: SB24_17565.
Links 3-Methyl-1-hydroxybutyl-ThPP + Enzyme N6-(lipoyl)lysine and Thiamin diphosphate + [Dihydrolipoyllysine-residue (2-methylpropanoyl)transferase] S-(3-methylbutanoyl)dihydrolipoyllysine. 3-Methyl-1-hydroxybutyl-ThPP + Enzyme N6-(lipoyl)lysine <=> [Dihydrolipoyllysine-residue (2-methylpropanoyl)transferase] S-(3-methylbutanoyl)dihydrolipoyllysine + Thiamin diphosphate (R07602, EC 1.2.4.4). Catalysed by 2-oxoisovalerate dehydrogenase E1 component subunit alpha: SB24_17560; 2-oxoisovalerate dehydrogenase E1 component subunit beta: SB24_17565.
Links Thiamin diphosphate + (S)-3-Methyl-2-oxopentanoic acid and 2-Methyl-1-hydroxybutyl-ThPP. (S)-3-Methyl-2-oxopentanoic acid + Thiamin diphosphate <=> 2-Methyl-1-hydroxybutyl-ThPP + CO2 (R07603, EC 1.2.4.4). Catalysed by 2-oxoisovalerate dehydrogenase E1 component subunit alpha: SB24_17560; 2-oxoisovalerate dehydrogenase E1 component subunit beta: SB24_17565.
Links 2-Methyl-1-hydroxybutyl-ThPP + Enzyme N6-(lipoyl)lysine and Thiamin diphosphate + [Dihydrolipoyllysine-residue (2-methylpropanoyl)transferase] S-(2-methylbutanoyl)dihydrolipoyllysine. 2-Methyl-1-hydroxybutyl-ThPP + Enzyme N6-(lipoyl)lysine <=> [Dihydrolipoyllysine-residue (2-methylpropanoyl)transferase] S-(2-methylbutanoyl)dihydrolipoyllysine + Thiamin diphosphate (R07604, EC 1.2.4.4). Catalysed by 2-oxoisovalerate dehydrogenase E1 component subunit alpha: SB24_17560; 2-oxoisovalerate dehydrogenase E1 component subunit beta: SB24_17565.
[Dihydrolipoyllysine-residue succinyltransferase] S-glutaryldihydrolipoyllysine => Enzyme N6-(dihydrolipoyl)lysine + Glutaryl-CoA. Glutaryl-CoA + Enzyme N6-(dihydrolipoyl)lysine <=> CoA + [Dihydrolipoyllysine-residue succinyltransferase] S-glutaryldihydrolipoyllysine (R02571, EC 2.3.1.61). Catalysed by 2-oxoglutarate dehydrogenase E2 component (dihydrolipoamide succinyltransferase): SB24_19135.
[Dihydrolipoyllysine-residue succinyltransferase] S-succinyldihydrolipoyllysine => Succinyl-CoA + Enzyme N6-(dihydrolipoyl)lysine. Succinyl-CoA + Enzyme N6-(dihydrolipoyl)lysine <=> CoA + [Dihydrolipoyllysine-residue succinyltransferase] S-succinyldihydrolipoyllysine (R02570, EC 2.3.1.61). Catalysed by 2-oxoglutarate dehydrogenase E2 component (dihydrolipoamide succinyltransferase): SB24_19135.
(R)-Lipoate => Lipoyl-AMP. ATP + (R)-Lipoate <=> Diphosphate + Lipoyl-AMP (R07770, EC 6.3.1.20). Catalysed by lipoate---protein ligase: SB24_04650.
Octanoic acid => [Lipoyl-carrier protein E2]-N6-octanoyl-L-lysine. ATP + Octanoic acid + Lipoyl-carrier protein E2 <=> [Lipoyl-carrier protein E2]-N6-octanoyl-L-lysine + AMP + Diphosphate (R12429, EC 6.3.1.20). Catalysed by lipoate---protein ligase: SB24_04650.
(R)-Lipoate => Lipoylprotein. ATP + (R)-Lipoate + Glycine cleavage system H <=> Lipoylprotein + AMP + Diphosphate (R12433, EC 6.3.1.20). Catalysed by lipoate---protein ligase: SB24_04650.
Dihydrolipoate => Dihydrolipoyl-AMP. ATP + Dihydrolipoate <=> Dihydrolipoyl-AMP + Diphosphate (R12434). Catalysed by lipoate---protein ligase: SB24_04650.
(R)-Lipoate => Enzyme N6-(lipoyl)lysine. ATP + (R)-Lipoate + Lipoyl-carrier protein E2 <=> Enzyme N6-(lipoyl)lysine + AMP + Diphosphate (R12449, EC 6.3.1.20). Catalysed by lipoate---protein ligase: SB24_04650.

The pathway described above: Lipoic acid metabolism - Bacillus sp. Pc3
KEGG pathway bacp00785
Class: Metabolism > Metabolism of cofactors and vitamins

## Modules complete in this genome
Glycine cleavage system (M00621)
Pyruvate oxidation, pyruvate => acetyl-CoA (M00307)
Lipoic acid biosynthesis, animals and bacteria, octanoyl-ACP => dihydrolipoyl-H => dihydrolipoyl-E2 (M00883)
